AGORA2 Bacillus cereus HuA3 9: Steroid metabolism
Organism: Bacillus cereus HuA3 9
3 reactions and 4 genes.

reaction | equation | compartment | EC | gene rule | PMID
Acetyl-CoA:cortisol O-acetyltransferase | Acetyl-CoA + cortisol <-> Coenzyme A + Hydrocortisone acetate | cytosol | - | WP_002091498.1 | -
3alpha,7alpha,24-trihydroxy-5beta-cholestanoyl-CoA oxidoreductase (NAD) | 25(S)-trihydroxycoprostanoyl-CoA + Nicotinamide adenine dinucleotide <-> 3a,7a-Dihydroxy-5b-24-oxocholestanoyl-CoA + proton + Nicotinamide adenine dinucleotide - reduced | cytosol | - | IGA_RS25820 or WP_002067994.1 | -
cholesterol ester acylhydrolase | Water + cholesterol ester <-> R total 2 position + cholesterol + proton | cytosol | - | IGA_RS13530 | -